Organism: Bos taurus
Category: Metabolic
Propagated by homology from PW041101

Summary:
A triglyceride (TG, triacylglycerol, TAG, or triacylglyceride) is an ester derived from glycerol and three fatty acids. Triglycerides are the main constituents of body fat in humans and other animals, as well as vegetable fat. They are also present in the blood to enable the bidirectional transference of adipose fat and blood glucose from the liver, and are a major component of human skin oils. (Wikipedia) De novo biosynthesis of triglycerides is also known as the phosphatidic acid pathway, and it is mainly associated with the liver and adipose tissue. All membrane-localized enzymes are coloured dark green in the image. First, dihydroxyacetone phosphate (or glycerone phosphate) from glycolysis is used by the cytosolic enzyme glycerol-3-phosphate dehydrogenase [NAD(+)] to synthesize sn-glycerol 3-phosphate. Second, the mitochondrial outer membrane enzyme glycerol-3-phosphate acyltransferase esterifies an acyl-group to the sn-1 position of sn-glycerol 3-phosphate to form 1-acyl-sn-glycerol 3-phosphate (lysophosphatidic acid or LPA). The next three steps are localized to the endoplasmic reticulum membrane. The enzyme 1-acyl-sn-glycerol-3-phosphate acyltransferase converts LPA into phosphatidic acid (1,2-diacyl-sn-glycerol 3-phosphate) by esterifying an acyl-group to the sn-2 position of the glycerol backbone. Next, magnesium-dependent phosphatidate phosphatase catalyzes the conversion of phosphatidic acid into diacylglycerol. Last, the enzyme diacylglycerol O-acyltransferase synthesizes triacylglycerol from diacylglycerol and a fatty acyl-CoA.

Proteins:
Glycerol-3-phosphate dehydrogenase [NAD(+)], cytoplasmic (GPD1, Q5EA88)

Metabolites:
Coenzyme A; DG(i-20:0/8:0/0:0); Dihydroxyacetone phosphate; Glycerol 3-phosphate; Hydrogen Ion; Isoeicosanoyl-CoA; LysoPA(i-20:0/0:0); NAD; NADH; Octanoyl-CoA; PA(i-20:0/8:0); Phosphate; TG(i-20:0/8:0/8:0); Water

Reactions among these elements:
1. Dihydroxyacetone phosphate + NADH => Glycerol 3-phosphate + NAD; catalysed by Glycerol-3-phosphate dehydrogenase [NAD(+)], cytoplasmic (GPD1)
2. Isoeicosanoyl-CoA + Glycerol 3-phosphate => Coenzyme A + LysoPA(i-20:0/0:0); catalysed by Glycerol-3-phosphate acyltransferase (GNPAT)
3. LysoPA(i-20:0/0:0) + Octanoyl-CoA => Coenzyme A + PA(i-20:0/8:0); catalysed by 1-Acyl-sn-glycerol-3-phosphate acyltransferase
4. PA(i-20:0/8:0) + Water => DG(i-20:0/8:0/0:0) + Phosphate; catalysed by Phosphatidate phosphatase
5. DG(i-20:0/8:0/0:0) + Octanoyl-CoA => TG(i-20:0/8:0/8:0) + Coenzyme A; catalysed by Diacylglycerol O-acyltransferase

Pathway: De Novo Triacylglycerol Biosynthesis TG(i-20:0/8:0/8:0) (PW165658)